RNA degradation - Mycolicibacterium gilvum Spyr1
KEGG pathway msp03018
Organism: Mycolicibacterium gilvum Spyr1 (Prokaryotes > Bacteria > Actinomycetota > Mycolicibacterium)
Derived from the reference map by orthology, which does not show that the pathway is active here.
Class: Genetic Information Processing > Folding, sorting and degradation

The correct processing, quality control and turnover of cellular RNA molecules are critical to many aspects in the expression of genetic information. In eukaryotes, two major pathways of mRNA decay exist and both pathways are initiated by poly(A) shortening of the mRNA. In the 5' to 3' pathway, this is followed by decapping which then permits the 5' to 3' exonucleolytic degradation of transcripts. In the 3' to 5' pathway, the exosome, a large multisubunit complex, plays a key role. The exosome exists in archaeal cells, too. In bacteria, endoribonuclease E, a key enzyme involved in RNA decay and processing, organizes a protein complex called degradosome. RNase E or R interacts with the phosphate-dependent exoribonuclease polynucleotide phosphorylase, DEAD-box helicases, and additional factors in the RNA-degrading complex.

Genes
Mspyr1_20690: ribonuclease, Rne/Rng family [K08300; EC 3.1.26.12]
Mspyr1_13570: enolase [K01689; EC 4.2.1.11]
Mspyr1_33670: guanosine pentaphosphate synthetase I/polynucleotide phosphorylase [K00962; EC 2.7.7.8]
Mspyr1_16570: DNA/RNA helicase, superfamily II [K05592; EC 5.6.2.7]
Mspyr1_17330: transcription termination factor Rho [K03628]
Mspyr1_33440: predicted hydrolase of the metallo-beta-lactamase superfamily [K12574; EC 3.1.-.-]
Mspyr1_05160: chaperone protein DnaK [K04043]
Mspyr1_43410: chaperonin GroL [K04077; EC 5.6.1.7]
Mspyr1_06400: chaperonin GroL [K04077; EC 5.6.1.7]
Mspyr1_35660: polyphosphate kinase [K00937; EC 2.7.4.1]
Mspyr1_40340: uncharacterized conserved protein [K22468; EC 2.7.4.34]
Mspyr1_53290: tRNA adenylyltransferase [K00970; EC 2.7.7.19]
